filtered-Reactions.tbl (DriesClose/Validation-PaRMMoSaHN): glycerol-3-phosphate to fumarate electron transfer
Organism: an organism or community that the file does not name
7 reactions and 1 gene.

- Glycerol-3-phosphate + Menaquinone 7 => Glycerone-phosphate + mql7 in the cytosol. glycerol-3-phosphate dehydrogenase (menaquinone 7) (EC 1.1.5.3), encoded by MAHDIM_07115.
- Glycerol-3-phosphate + Ubiquinone-8 => Glycerone-phosphate + Ubiquinol-8 in the cytosol. sn-glycerol 3-phosphate:ubiquinone-8 oxidoreductase (EC 1.1.5.3), encoded by MAHDIM_07115.
- Glycerol-3-phosphate + Menaquinone 8 => Glycerone-phosphate + Menaquinol 8 in the cytosol. glycerol-3-phosphate dehydrogenase (menaquinone-8) (EC 1.1.5.3), encoded by MAHDIM_07115.
- Glycerol-3-phosphate + 2-Demethylmenaquinone 8 => Glycerone-phosphate + 2-Demethylmenaquinol 8 in the cytosol. anaerobic glycerol-3-phosphate dehydrogenase (EC 1.1.5.3), encoded by MAHDIM_07115.
- Glycerol-3-phosphate + methylmenaquinone 7 => Glycerone-phosphate + methymenaquinol 7 in the cytosol. glycerol-3-phosphate dehydrogenase (methylmenaquinone 7) (EC 1.1.5.3), encoded by MAHDIM_07115.
- Glycerol-3-phosphate + Q => Glycerone-phosphate + QH2 in the cytosol. sn-glycerol 3-phosphate:ubiquinone oxidoreductase (EC 1.1.5.3), encoded by MAHDIM_07115.
- Glycerol-3-phosphate + Chinone => Glycerone-phosphate + Quinol in the cytosol. sn-glycerol 3-phosphate:quinone oxidoreductase (EC 1.1.5.3), encoded by MAHDIM_07115.